AGORA2 Lachnospira nov ERR1203977: Folate metabolism
Organism: Lachnospira nov ERR1203977
16 reactions and 10 genes.
Reactions are grouped by the subsystem they have in other AGORA2 strains.

1. 4-amino-4-deoxychorismate synthase (ADCS), EC 2.6.1.85
   chorismate + L-glutamine => 4-amino-4-deoxychorismate + L-glutamate  (cytoplasm)
   Genes: ERR1203977.contigs.RAST.CDS.1553

2. dihydrofolate synthase (DHFS), EC 6.3.2.12
   ATP + Dihydropteroate + L-glutamate => ADP + 7,8-Dihydrofolate + H+ + phosphate  (cytoplasm)
   Genes: ERR1203977.contigs.RAST.CDS.2640 and ERR1203977.contigs.RAST.CDS.2640

3. dihydrofolate reductase (DHFOR2), EC 1.5.1.3
   7,8-Dihydrofolate + NADP+ <=> Folate + NADPH  (cytoplasm)
   Genes: ERR1203977.contigs.RAST.CDS.972

4. Dihydrofolate Reductase (DHFR), EC 1.5.1.3
   7,8-Dihydrofolate + H+ + NADPH <=> NADP+ + 5,6,7,8-Tetrahydrofolate  (cytoplasm)
   Genes: ERR1203977.contigs.RAST.CDS.972

5. TetrahydrofolateL-glutamate gamma-ligase (ADP-forming) (FPGS_tm), EC 6.3.2.17
   ATP + L-glutamate + 5,6,7,8-Tetrahydrofolate => ADP + H+ + phosphate + Tetrahydrofolyl-[Glu](2)  (cytoplasm)
   Genes: ERR1203977.contigs.RAST.CDS.2640 and ERR1203977.contigs.RAST.CDS.2640

6. Formate-Tetrahydrofolate Ligase (FTHFL), EC 6.3.2.17
   ATP + Formate + 5,6,7,8-Tetrahydrofolate => 10-Formyltetrahydrofolate + ADP + phosphate  (cytoplasm)
   Genes: ERR1203977.contigs.RAST.CDS.317

7. Folylpolyglutamate Synthetase (10Fthf) (FPGS7), EC 6.3.2.17
   10-Formyltetrahydrofolate + ATP + 4 L-glutamate => 10-formyltetrahydrofolate-[Glu](5) + ADP + 3 H2O + H+ + phosphate  (cytoplasm)
   Genes: ERR1203977.contigs.RAST.CDS.2640 and ERR1203977.contigs.RAST.CDS.2640

8. Methenyltetrahydrofolate Cyclohydrolase (MTHFC), EC 3.5.4.9
   H2O + 5,10-Methenyltetrahydrofolate <=> 10-Formyltetrahydrofolate + H+  (cytoplasm)
   Genes: ERR1203977.contigs.RAST.CDS.317 or (ERR1203977.contigs.RAST.CDS.556 and ERR1203977.contigs.RAST.CDS.556)

9. Formiminotetrahydrofolate Cyclodeaminase (Ec 4.3.1.4) (FORTHFC), EC 3.2.1.18
   5-Formiminotetrahydrofolate + 2 H+ <=> 5,10-Methenyltetrahydrofolate + Ammonium  (cytoplasm)
   Genes: ERR1203977.contigs.RAST.CDS.557

10. Methylenetetrahydrofolate Dehydrogenase (NADP) (MTHFD), EC 1.5.1.5
   5,10-Methylenetetrahydrofolate + NADP+ <=> 5,10-Methenyltetrahydrofolate + NADPH  (cytoplasm)
   Genes: ERR1203977.contigs.RAST.CDS.556 and ERR1203977.contigs.RAST.CDS.556

11. 5-Formethyltetrahydrofolate Cyclo-Ligase (FTHFCL), EC 6.3.3.2
   5-formyltetrahydrofolate(2-) + ATP => ADP + 5,10-Methenyltetrahydrofolate + phosphate  (cytoplasm)
   Genes: ERR1203977.contigs.RAST.CDS.1717

12. methylenetetrahydrofolate reductase NADPH2 (METFR), EC 1.5.1.20
   5-Methyltetrahydrofolate + NADP+ <=> 2 H+ + 5,10-Methylenetetrahydrofolate + NADPH  (cytoplasm)
   Genes: ERR1203977.contigs.RAST.CDS.1531

13. GTP 7, 8-8, 9-Dihydrolase (r0120), EC 3.5.4.16
   GTP + H2O => Formamidopyrimidine nucleoside triphosphate  (cytoplasm)
   Genes: ERR1203977.contigs.RAST.CDS.616 or ERR1203977.contigs.RAST.CDS.2176

14. Formamidopyrimidine Nucleoside Triphosphate 7, 8-8, 9-Dihydrolase (r0775), EC 3.5.4.16
   Formamidopyrimidine nucleoside triphosphate + H2O => 2,5-Diaminopyrimidine nucleoside triphosphate + Formate + H+  (cytoplasm)
   Genes: ERR1203977.contigs.RAST.CDS.616 or ERR1203977.contigs.RAST.CDS.2176

15. GTP 7, 8-8, 9-Dihydrolase (r0777), EC 3.5.4.16
   2,5-Diaminopyrimidine nucleoside triphosphate => 2,5-Diamino-6-(5-triphosphoryl-3,4-trihydroxy-2-oxopentyl)- amino-4-oxopyrimidine  (cytoplasm)
   Genes: ERR1203977.contigs.RAST.CDS.616 or ERR1203977.contigs.RAST.CDS.2176

16. 2-Amino-4-Hydroxy-6- (Erythro-1, 2, 3-Trihydroxypropyl) Dihydropteridine Triphosphate 7, 8-8, 9-Dihydrolase (r0708), EC 3.5.4.16
   7,8-dihydroneopterin 3-triphosphate(4-) + H2O => 2,5-Diamino-6-(5-triphosphoryl-3,4-trihydroxy-2-oxopentyl)- amino-4-oxopyrimidine  (cytoplasm)
   Genes: ERR1203977.contigs.RAST.CDS.2176 or ERR1203977.contigs.RAST.CDS.616

Genes: ERR1203977.contigs.RAST.CDS.1553, ERR1203977.contigs.RAST.CDS.972, ERR1203977.contigs.RAST.CDS.2640, ERR1203977.contigs.RAST.CDS.557, ERR1203977.contigs.RAST.CDS.1717, ERR1203977.contigs.RAST.CDS.317, ERR1203977.contigs.RAST.CDS.1531, ERR1203977.contigs.RAST.CDS.556, ERR1203977.contigs.RAST.CDS.616, ERR1203977.contigs.RAST.CDS.2176